Synechocystis_6803 (krotlkpt/syn-growth-fit): Lipopolysaccharide Biosynthesis / Recycling
Organism: Synechocystis sp. PCC 6803
7 reactions and 7 genes.
The model file names no subsystems; reactions are grouped by the subsystem or pathway that their identifiers have in BiGG, VMH, KEGG or MetaCyc, so a group may be only a fragment of its pathway.

1. UDP-N-acetylglucosamine acyltransferase, EC 2.3.1.129
   (3R)-3-Hydroxytetradecanoyl-[acyl-carrier protein] + UDP-N-acetyl-D-glucosamine => Acyl-carrier protein + UDP-3-O-(3-hydroxytetradecanoyl)-N-acetylglucosamine  (cytosol)
   Genes: sll0379

2. UDP-3-O-acetylglucosamine deacetylase, EC 3.5.1.108
   UDP-3-O-(3-hydroxytetradecanoyl)-N-acetylglucosamine + H2O => UDP-3-O-(3-hydroxytetradecanoyl)-D-glucosamine + Acetate + H+  (cytosol)
   Genes: sll1508

3. UDP-3-O-(3-hydroxymyristoyl)glucosamine acyltransferase, EC 2.3.1.191
   UDP-3-O-(3-hydroxytetradecanoyl)-D-glucosamine + (3R)-3-Hydroxytetradecanoyl-[acyl-carrier protein] => UDP-2,3-bis(3-hydroxytetradecanoyl)glucosamine + Acyl-carrier protein  (cytosol)
   Genes: slr0776

4. Lipid A disaccaride synthase, EC 2.4.1.182
   UDP-2,3-bis(3-hydroxytetradecanoyl)glucosamine + 2,3-Bis(3-hydroxytetradecanoyl)-beta-D-glucosaminyl 1-phosphate => UDP + 2,3,2',3'-Tetrakis(3-hydroxytetradecanoyl)-D-glucosaminyl-1,6-beta-D-glucosamine 1-phosphate + H+  (cytosol)
   Genes: slr0015 or slr1677

5. UDP-sugar hydrolase, EC 3.6.1.54
   UDP-2,3-bis(3-hydroxytetradecanoyl)glucosamine + H2O => UMP + 2,3-Bis(3-hydroxytetradecanoyl)-beta-D-glucosaminyl 1-phosphate + 2 H+  (cytosol)

6. Sedoheptulose 7-phosphate isomerase, EC 5.3.1.28
   Sedoheptulose 7-phosphate <=> D-glycero-alpha-D-manno-Heptose 7-phosphate  (cytosol)
   Genes: sll0083

7. D-glycero-D-manno-heptose 7-phosphate kinase, EC 2.7.1.168
   D-glycero-alpha-D-manno-Heptose 7-phosphate + ATP <=> D-glycero-alpha-D-manno-Heptose 1,7-bisphosphate + ADP + H+  (cytosol)
   Genes: slr0862